AGORA2 Clostridium jeddahtimonense CL 2: Pyruvate metabolism
Organism: Clostridium jeddahtimonense CL 2
18 reactions and 30 genes.

reaction | equation | compartment | EC | gene rule | PMID
AACGLYDH: aldehyde dehydrogenase (aminoacetaldehyde, nad[c]) | Aminoacetaldehyde + H2O + NAD+ <-> Glycine + 2 H+ + NADH | cytosol | 1.2.1.3 | Clostridium_jeddahtimonense_CL_2.RAST.CDS.444 | -
ACALD: acetaldehyde dehydrogenase (acetylating) | Acetaldehyde + CoA + NAD+ <-> Acetyl-CoA + H+ + NADH | cytosol | 1.2.1.10 | Clostridium_jeddahtimonense_CL_2.RAST.CDS.1520 or Clostridium_jeddahtimonense_CL_2.RAST.CDS.1946 or Clostridium_jeddahtimonense_CL_2.RAST.CDS.1934 | -
ACCOACL: Acetyl-CoA:carbon-dioxide ligase (ADP-forming) | Acetyl-CoA + Carboxybiotin-carboxyl-carrier protein -> Holocarboxylase (biotin covalent bound to Lys residue of apoC) + Malonyl-CoA | cytosol | 6.4.1.2 | Clostridium_jeddahtimonense_CL_2.RAST.CDS.1643 and Clostridium_jeddahtimonense_CL_2.RAST.CDS.1644 | -
POR4: Pyruvate-flavodoxin oxidoreductase (EC 1.2.7.-) | Acetyl-CoA + CO2 + Reduced ferredoxin <-> CoA + Oxidized ferredoxin + H+ + Pyruvate | cytosol | 1.2.7.1 | Clostridium_jeddahtimonense_CL_2.RAST.CDS.1070 | -
PFL: pyruvate formate lyase | CoA + Pyruvate -> Acetyl-CoA + Formate | cytosol | 2.3.1.54 | (Clostridium_jeddahtimonense_CL_2.RAST.CDS.1704 or Clostridium_jeddahtimonense_CL_2.RAST.CDS.822 or Clostridium_jeddahtimonense_CL_2.RAST.CDS.643 or Clostridium_jeddahtimonense_CL_2.RAST.CDS.1935) or (Clostridium_jeddahtimonense_CL_2.RAST.CDS.1936 or Clostridium_jeddahtimonense_CL_2.RAST.CDS.1473 or Clostridium_jeddahtimonense_CL_2.RAST.CDS.644 or Clostridium_jeddahtimonense_CL_2.RAST.CDS.1703) | -
PTAr: phosphotransacetylase | Acetyl-CoA + phosphate <-> Acetyl phosphate + CoA | cytosol | 2.3.1.8 | Clostridium_jeddahtimonense_CL_2.RAST.CDS.1591 | -
ACKr: acetate kinase | Acetate + ATP <-> Acetyl phosphate + ADP | cytosol | 2.7.2.1 | Clostridium_jeddahtimonense_CL_2.RAST.CDS.1592 or Clostridium_jeddahtimonense_CL_2.RAST.CDS.1659 | -
ACYP_2: acylphosphatase (2) | Acetyl phosphate + H2O -> Acetate + H+ + phosphate | cytosol | 3.6.1.7 | Clostridium_jeddahtimonense_CL_2.RAST.CDS.1467 | -
ALCD19: alcohol dehydrogenase (glycerol) | D-Glyceraldehyde + H+ + NADH <-> Glycerol + NAD+ | cytosol | 1.1.1.1 | Clostridium_jeddahtimonense_CL_2.RAST.CDS.1804 or Clostridium_jeddahtimonense_CL_2.RAST.CDS.1520 | -
ALCD4: alcohol dehydrogenase (butanol) | butanol + NAD+ <-> Butanal + H+ + NADH | cytosol | 1.1.1.- | unknown gene and Clostridium_jeddahtimonense_CL_2.RAST.CDS.3206 | -
DHAPT: Dihydroxyacetone phosphotransferase | glycerone + Phosphoenolpyruvate -> Dihydroxyacetone phosphate + Pyruvate | cytosol | 2.7.1.121 | Clostridium_jeddahtimonense_CL_2.RAST.CDS.2728 or Clostridium_jeddahtimonense_CL_2.RAST.CDS.2728 or Clostridium_jeddahtimonense_CL_2.RAST.CDS.2729 or Clostridium_jeddahtimonense_CL_2.RAST.CDS.2730 | -
MGSA: Methylglyoxal Synthase | Dihydroxyacetone phosphate -> methylglyoxal + phosphate | cytosol | 4.2.3.3 | Clostridium_jeddahtimonense_CL_2.RAST.CDS.2259 | -
LGTHL: Lactoylglutathione Lyase | Reduced glutathione + methylglyoxal -> (R)-S-lactoylglutathionate(1-) | cytosol | 4.4.1.5 | Clostridium_jeddahtimonense_CL_2.RAST.CDS.995 | -
GLYOX: Hydroxyacylglutathione Hydrolase | H2O + (R)-S-lactoylglutathionate(1-) -> Reduced glutathione + H+ + D-lactate | cytosol | 3.1.2.6 | Clostridium_jeddahtimonense_CL_2.RAST.CDS.2460 | -
L_LACD: L-Lactate dehydrogenase, irreversible | 2 Ferricytochrome c + L-lactate -> 2 Ferrocytochrome C + 2 H+ + Pyruvate | cytosol | - | Clostridium_jeddahtimonense_CL_2.RAST.CDS.1687 or Clostridium_jeddahtimonense_CL_2.RAST.CDS.2140 | -
L_LACD2: L-Lactate dehydrogenase (ubiquinone) | L-lactate + Ubiquinone-8 -> Pyruvate + Ubiquinol-8 | cytosol | 1.1.2.3 | Clostridium_jeddahtimonense_CL_2.RAST.CDS.1687 or Clostridium_jeddahtimonense_CL_2.RAST.CDS.2140 | -
L_LACD3: L-Lactate dehydrogenase (menaquinone) | L-lactate + Menaquinone 8 -> Menaquinol 8 + Pyruvate | cytosol | 1.1.2.3 | Clostridium_jeddahtimonense_CL_2.RAST.CDS.2140 or Clostridium_jeddahtimonense_CL_2.RAST.CDS.1687 | -
ME2: Malic Enzyme (NADP) | L-malate + NADP+ -> CO2 + NADPH + Pyruvate | cytosol | 1.1.1.40 | Clostridium_jeddahtimonense_CL_2.RAST.CDS.3356 | -

Genes: Clostridium_jeddahtimonense_CL_2.RAST.CDS.444, Clostridium_jeddahtimonense_CL_2.RAST.CDS.1520, Clostridium_jeddahtimonense_CL_2.RAST.CDS.1946, Clostridium_jeddahtimonense_CL_2.RAST.CDS.1934, Clostridium_jeddahtimonense_CL_2.RAST.CDS.1643, Clostridium_jeddahtimonense_CL_2.RAST.CDS.1644, Clostridium_jeddahtimonense_CL_2.RAST.CDS.1592, Clostridium_jeddahtimonense_CL_2.RAST.CDS.1659, Clostridium_jeddahtimonense_CL_2.RAST.CDS.1467, Clostridium_jeddahtimonense_CL_2.RAST.CDS.1804, Clostridium_jeddahtimonense_CL_2.RAST.CDS.3206, Clostridium_jeddahtimonense_CL_2.RAST.CDS.2728, Clostridium_jeddahtimonense_CL_2.RAST.CDS.2729, Clostridium_jeddahtimonense_CL_2.RAST.CDS.2730, Clostridium_jeddahtimonense_CL_2.RAST.CDS.2460, Clostridium_jeddahtimonense_CL_2.RAST.CDS.995, Clostridium_jeddahtimonense_CL_2.RAST.CDS.1687, Clostridium_jeddahtimonense_CL_2.RAST.CDS.2140, Clostridium_jeddahtimonense_CL_2.RAST.CDS.3356, Clostridium_jeddahtimonense_CL_2.RAST.CDS.2259, Clostridium_jeddahtimonense_CL_2.RAST.CDS.1704, Clostridium_jeddahtimonense_CL_2.RAST.CDS.822, Clostridium_jeddahtimonense_CL_2.RAST.CDS.643, Clostridium_jeddahtimonense_CL_2.RAST.CDS.1935, Clostridium_jeddahtimonense_CL_2.RAST.CDS.1936, Clostridium_jeddahtimonense_CL_2.RAST.CDS.1473, Clostridium_jeddahtimonense_CL_2.RAST.CDS.644, Clostridium_jeddahtimonense_CL_2.RAST.CDS.1703, Clostridium_jeddahtimonense_CL_2.RAST.CDS.1070, Clostridium_jeddahtimonense_CL_2.RAST.CDS.1591